One subsystem of AGORA2 Escherichia coli H730, a genome-scale metabolic model of Escherichia coli H730, version 2.01: 1145 reactions (part 6 of 6).

- SCH 57871 Glucuronide [extracellular space] ⇌ SCH 57871 Glucuronide [periplasm]. SCH 57871 Glucuronide diffusion extracellular to periplasm, no gene assigned.
- proton [periplasm] + SCH 57871 Glucuronide [periplasm] → proton [cytosol] + SCH 57871 Glucuronide [cytosol]. Glucuronate transport in via proton symport SCH 57871 Glucuronide, periplasmatic, no gene assigned.
- SCH 57871 [cytosol] → SCH 57871 [periplasm]. beta-glucuronidase reaction product export SCH 57871, periplasmatic, no gene assigned.
- SCH 57871 [extracellular space] ⇌ SCH 57871 [periplasm]. SCH 57871 diffusion extracellular to periplasm, no gene assigned.
- selenite [extracellular space] ⇌ selenite [periplasm]. selenite diffusion extracellular to periplasm, no gene assigned.
- selenate [extracellular space] ⇌ selenate [periplasm]. selenate diffusion extracellular to periplasm, no gene assigned.
- D-serine [extracellular space] ⇌ D-serine [periplasm]. D-serine diffusion extracellular to periplasm, no gene assigned.
- proton [periplasm] + D-serine [periplasm] ⇌ proton [cytosol] + D-serine [cytosol]. d_Serine transport via proton symport, periplasmatic, no gene assigned.
- L-serine [extracellular space] ⇌ L-serine [periplasm]. L-serine diffusion extracellular to periplasm, no gene assigned.
- proton [periplasm] + L-serine [periplasm] → proton [cytosol] + L-serine [cytosol]. Major Facilitator (Mfs) Tcdb:2.A.18.8.1, periplasmatic, no gene assigned.
- L-serine [periplasm] ⇌ L-serine [cytosol]. Major Facilitator (Mfs) Tcdb:2.A.1.44.1, periplasmatic, no gene assigned.
- Nw 1689 Acyl Glucuronide [extracellular space] ⇌ Nw 1689 Acyl Glucuronide [periplasm]. Nw 1689 Acyl Glucuronide diffusion extracellular to periplasm, no gene assigned.
- proton [periplasm] + Nw 1689 Acyl Glucuronide [periplasm] → proton [cytosol] + Nw 1689 Acyl Glucuronide [cytosol]. Glucuronate transport in via proton symport Nw 1689 Acyl Glucuronide, periplasmatic, no gene assigned.
- Nw 1689 (N-Dealkylated Safinamide) [cytosol] → Nw 1689 (N-Dealkylated Safinamide) [periplasm]. beta-glucuronidase reaction product export Nw 1689 (N-Dealkylated Safinamide), periplasmatic, no gene assigned.
- Nw 1689 (N-Dealkylated Safinamide) [extracellular space] ⇌ Nw 1689 (N-Dealkylated Safinamide) [periplasm]. Nw 1689 (N-Dealkylated Safinamide) diffusion extracellular to periplasm, no gene assigned.
- Sulfathiazole Glucuronide [extracellular space] ⇌ Sulfathiazole Glucuronide [periplasm]. Sulfathiazole Glucuronide diffusion extracellular to periplasm, no gene assigned.
- proton [periplasm] + Sulfathiazole Glucuronide [periplasm] → proton [cytosol] + Sulfathiazole Glucuronide [cytosol]. Glucuronate transport in via proton symport Sulfathiazole Glucuronide, periplasmatic, no gene assigned.
- Sulfathiazole [cytosol] → Sulfathiazole [periplasm]. beta-glucuronidase reaction product export Sulfathiazole, periplasmatic, no gene assigned.
- Sulfathiazole [extracellular space] ⇌ Sulfathiazole [periplasm]. Sulfathiazole diffusion extracellular to periplasm, no gene assigned.
- Siroheme [extracellular space] ⇌ Siroheme [periplasm]. Siroheme diffusion extracellular to periplasm, no gene assigned.
- ATP [cytosol] + Water [cytosol] + Siroheme [periplasm] → ADP [cytosol] + proton [cytosol] + hydrogenphosphate [cytosol] + Siroheme [cytosol]. Siroheme transport via ABC system, periplasmatic, no gene assigned.
- simvastatin-acyl-glucuronide [extracellular space] ⇌ simvastatin-acyl-glucuronide [periplasm]. simvastatin-acyl-glucuronide diffusion extracellular to periplasm, no gene assigned.
- proton [periplasm] + simvastatin-acyl-glucuronide [periplasm] → proton [cytosol] + simvastatin-acyl-glucuronide [cytosol]. Glucuronate transport in via proton symport simvastatin-acyl-glucuronide, periplasmatic, no gene assigned.
- 2-Sulfamoylacetylphenol Glucuronide [extracellular space] ⇌ 2-Sulfamoylacetylphenol Glucuronide [periplasm]. 2-Sulfamoylacetylphenol Glucuronide diffusion extracellular to periplasm, no gene assigned.
- proton [periplasm] + 2-Sulfamoylacetylphenol Glucuronide [periplasm] → proton [cytosol] + 2-Sulfamoylacetylphenol Glucuronide [cytosol]. Glucuronate transport in via proton symport 2-Sulfamoylacetylphenol Glucuronide, periplasmatic, no gene assigned.
- 2-Sulfamoylacetylphenol [cytosol] → 2-Sulfamoylacetylphenol [periplasm]. beta-glucuronidase reaction product export 2-Sulfamoylacetylphenol, periplasmatic, no gene assigned.
- 2-Sulfamoylacetylphenol [extracellular space] ⇌ 2-Sulfamoylacetylphenol [periplasm]. 2-Sulfamoylacetylphenol diffusion extracellular to periplasm, no gene assigned.
- simvastatin dihydroxy acid form [cytosol] → simvastatin dihydroxy acid form [periplasm]. beta-glucuronidase reaction product export simvastatin dihydroxy acid form, periplasmatic, no gene assigned.
- simvastatin dihydroxy acid form [extracellular space] ⇌ simvastatin dihydroxy acid form [periplasm]. simvastatin dihydroxy acid form diffusion extracellular to periplasm, no gene assigned.
- SN38 glucuronide [extracellular space] ⇌ SN38 glucuronide [periplasm]. SN38 glucuronide diffusion extracellular to periplasm, no gene assigned.
- proton [periplasm] + SN38 glucuronide [periplasm] → proton [cytosol] + SN38 glucuronide [cytosol]. Glucuronate transport in via proton symport SN38 glucuronide, periplasmatic, no gene assigned.
- SN-38 [cytosol] → SN-38 [periplasm]. beta-glucuronidase reaction product export SN-38 (active metabolite of irinotecan), periplasmatic, no gene assigned.
- SN-38 [extracellular space] ⇌ SN-38 [periplasm]. SN-38 diffusion extracellular to periplasm, no gene assigned.
- sulfate [extracellular space] ⇌ sulfate [periplasm]. sulfate diffusion extracellular to periplasm, no gene assigned.
- proton [periplasm] + sulfate [periplasm] ⇌ proton [cytosol] + sulfate [cytosol]. sulfate transport in via proton symport, periplasmatic, no gene assigned.
- ATP [cytosol] + Water [cytosol] + sulfate [periplasm] → ADP [cytosol] + proton [cytosol] + hydrogenphosphate [cytosol] + sulfate [cytosol]. sulfate transport via ABC system, periplasmatic (EC 3.6.3.25), no gene assigned.
- Spermidine [extracellular space] ⇌ Spermidine [periplasm]. Spermidine diffusion extracellular to periplasm, no gene assigned.
- ATP [cytosol] + Water [cytosol] + Spermidine [periplasm] → ADP [cytosol] + proton [cytosol] + hydrogenphosphate [cytosol] + Spermidine [cytosol]. spermidine transport via ABC system, periplasmatic (EC 3.6.3.31), no gene assigned.
- Sulfinpyrazone Glucuronide [extracellular space] ⇌ Sulfinpyrazone Glucuronide [periplasm]. Sulfinpyrazone Glucuronide diffusion extracellular to periplasm, no gene assigned.
- proton [periplasm] + Sulfinpyrazone Glucuronide [periplasm] → proton [cytosol] + Sulfinpyrazone Glucuronide [cytosol]. Glucuronate transport in via proton symport Sulfinpyrazone Glucuronide, periplasmatic, no gene assigned.
- Sulfinpyrazone Sulfone Glucuronide [extracellular space] ⇌ Sulfinpyrazone Sulfone Glucuronide [periplasm]. Sulfinpyrazone Sulfone Glucuronide diffusion extracellular to periplasm, no gene assigned.
- proton [periplasm] + Sulfinpyrazone Sulfone Glucuronide [periplasm] → proton [cytosol] + Sulfinpyrazone Sulfone Glucuronide [cytosol]. Glucuronate transport in via proton symport Sulfinpyrazone Sulfone Glucuronide, periplasmatic, no gene assigned.
- Sulfinpyrazone Sulfone [cytosol] → Sulfinpyrazone Sulfone [periplasm]. beta-glucuronidase reaction product export Sulfinpyrazone Sulfone, periplasmatic, no gene assigned.
- Sulfinpyrazone Sulfone [extracellular space] ⇌ Sulfinpyrazone Sulfone [periplasm]. Sulfinpyrazone Sulfone diffusion extracellular to periplasm, no gene assigned.
- Sulfinpyrazone [cytosol] → Sulfinpyrazone [periplasm]. beta-glucuronidase reaction product export Sulfinpyrazone, periplasmatic, no gene assigned.
- Sulfinpyrazone [extracellular space] ⇌ Sulfinpyrazone [periplasm]. Sulfinpyrazone diffusion extracellular to periplasm, no gene assigned.
- Sitagliptin M3 (Ether Glucuronide Conjugate Of A Hydroxylated Derivative) [extracellular space] ⇌ Sitagliptin M3 (Ether Glucuronide Conjugate Of A Hydroxylated Derivative) [periplasm]. Sitagliptin M3 (Ether Glucuronide Conjugate Of A Hydroxylated Derivative) diffusion extracellular to periplasm, no gene assigned.
- proton [periplasm] + Sitagliptin M3 (Ether Glucuronide Conjugate Of A Hydroxylated Derivative) [periplasm] → proton [cytosol] + Sitagliptin M3 (Ether Glucuronide Conjugate Of A Hydroxylated Derivative) [cytosol]. Glucuronate transport in via proton symport Sitagliptin M3 (Ether Glucuronide Conjugate Of A Hydroxylated Derivative), periplasm... <Preview truncated at 128 characters>, no gene assigned.
- Sitagliptin M4 (N-Carbomyl Glucuronide Conjugate) [extracellular space] ⇌ Sitagliptin M4 (N-Carbomyl Glucuronide Conjugate) [periplasm]. Sitagliptin M4 (N-Carbomyl Glucuronide Conjugate) diffusion extracellular to periplasm, no gene assigned.
- proton [periplasm] + Sitagliptin M4 (N-Carbomyl Glucuronide Conjugate) [periplasm] → proton [cytosol] + Sitagliptin M4 (N-Carbomyl Glucuronide Conjugate) [cytosol]. Glucuronate transport in via proton symport Sitagliptin M4 (N-Carbomyl Glucuronide Conjugate), periplasmatic, no gene assigned.
- Sitagliptin [cytosol] → Sitagliptin [periplasm]. beta-glucuronidase reaction product export Sitagliptin, periplasmatic, no gene assigned.
- Sitagliptin [extracellular space] ⇌ Sitagliptin [periplasm]. Sitagliptin diffusion extracellular to periplasm, no gene assigned.
- Sucrose [extracellular space] ⇌ Sucrose [periplasm]. Sucrose diffusion extracellular to periplasm, no gene assigned.
- Phosphoenolpyruvate [cytosol] + Sucrose [periplasm] → Pyruvate [cytosol] + Sucrose 6-phosphate [cytosol]. sucrose transport via PEP:Pyr PTS, periplasmatic, no gene assigned.
- sulfoacetate [extracellular space] ⇌ sulfoacetate [periplasm]. sulfoacetate diffusion extracellular to periplasm, no gene assigned.
- ATP [cytosol] + Water [cytosol] + sulfoacetate [periplasm] → ADP [cytosol] + proton [cytosol] + hydrogenphosphate [cytosol] + sulfoacetate [cytosol]. sulfoacetate transport via ABC system, periplasmatic, no gene assigned.
- S-4-Hydroxywarfarin Glucuronate [extracellular space] ⇌ S-4-Hydroxywarfarin Glucuronate [periplasm]. S-4-Hydroxywarfarin Glucuronate diffusion extracellular to periplasm, no gene assigned.
- S-4-Hydroxywarfarin Glucuronate [periplasm] + proton [periplasm] → S-4-Hydroxywarfarin Glucuronate [cytosol] + proton [cytosol]. Glucuronate transport in via proton symport S-4-Hydroxywarfarin Glucuronate, periplasmatic, no gene assigned.
- S-4-Hydroxywarfarin [cytosol] → S-4-Hydroxywarfarin [periplasm]. beta-glucuronidase reaction product export S-4-Hydroxywarfarin, periplasmatic, no gene assigned.
- S-4-Hydroxywarfarin [extracellular space] ⇌ S-4-Hydroxywarfarin [periplasm]. S-4-Hydroxywarfarin diffusion extracellular to periplasm, no gene assigned.
- S-6-Hydroxywarfarin Glucuronate [extracellular space] ⇌ S-6-Hydroxywarfarin Glucuronate [periplasm]. S-6-Hydroxywarfarin Glucuronate diffusion extracellular to periplasm, no gene assigned.
- S-6-Hydroxywarfarin Glucuronate [periplasm] + proton [periplasm] → S-6-Hydroxywarfarin Glucuronate [cytosol] + proton [cytosol]. Glucuronate transport in via proton symport S-6-Hydroxywarfarin Glucuronate, periplasmatic, no gene assigned.
- S-6-Hydroxywarfarin [cytosol] → S-6-Hydroxywarfarin [periplasm]. beta-glucuronidase reaction product export S-6-Hydroxywarfarin, periplasmatic, no gene assigned.
- S-6-Hydroxywarfarin [extracellular space] ⇌ S-6-Hydroxywarfarin [periplasm]. S-6-Hydroxywarfarin diffusion extracellular to periplasm, no gene assigned.
- D-Tagaturonate [extracellular space] ⇌ D-Tagaturonate [periplasm]. D-Tagaturonate diffusion extracellular to periplasm, no gene assigned.
- ATP [cytosol] + Water [cytosol] + D-Tagaturonate [periplasm] → ADP [cytosol] + proton [cytosol] + hydrogenphosphate [cytosol] + D-Tagaturonate [cytosol]. D-Tagaturonate transport via ABC system, periplasmatic, no gene assigned.
- N-(2-Methyl-3-Chlorophenyl)-Anthranilic Acid [extracellular space] ⇌ N-(2-Methyl-3-Chlorophenyl)-Anthranilic Acid [periplasm]. N-(2-Methyl-3-Chlorophenyl)-Anthranilic Acid diffusion extracellular to periplasm, no gene assigned.
- proton [periplasm] + N-(2-Methyl-3-Chlorophenyl)-Anthranilic Acid [periplasm] → proton [cytosol] + N-(2-Methyl-3-Chlorophenyl)-Anthranilic Acid [cytosol]. Glucuronate transport in via proton symport N-(2-Methyl-3-Chlorophenyl)-Anthranilic Acid, periplasmatic, no gene assigned.
- Taurine [extracellular space] ⇌ Taurine [periplasm]. Taurine diffusion extracellular to periplasm, no gene assigned.
- ATP [cytosol] + Water [cytosol] + Taurine [periplasm] → ADP [cytosol] + proton [cytosol] + hydrogenphosphate [cytosol] + Taurine [cytosol]. taurine transport via ABC system, periplasmatic (EC 3.6.3.36), no gene assigned.
- taurocholate [extracellular space] ⇌ taurocholate [periplasm]. Taurocholate diffusion extracellular to periplasm, no gene assigned.
- taurochenodeoxycholate [extracellular space] ⇌ taurochenodeoxycholate [periplasm]. taurochenodeoxycholate diffusion extracellular to periplasm, no gene assigned.
- Taurodeoxycholic acid [extracellular space] ⇌ Taurodeoxycholic acid [periplasm]. Taurodeoxycholic acid diffusion extracellular to periplasm, no gene assigned.
- Troglitazone Glucuronide [extracellular space] ⇌ Troglitazone Glucuronide [periplasm]. Troglitazone Glucuronide diffusion extracellular to periplasm, no gene assigned.
- proton [periplasm] + Troglitazone Glucuronide [periplasm] → proton [cytosol] + Troglitazone Glucuronide [cytosol]. Glucuronate transport in via proton symport Troglitazone Glucuronide, periplasmatic, no gene assigned.
- Troglitazone [cytosol] → Troglitazone [periplasm]. beta-glucuronidase reaction product export Troglitazone, periplasmatic, no gene assigned.
- Troglitazone [extracellular space] ⇌ Troglitazone [periplasm]. Troglitazone diffusion extracellular to periplasm, no gene assigned.
- 5,6,7,8-Tetrahydrofolate [cytosol] → 5,6,7,8-Tetrahydrofolate [periplasm]. Tetrahydrofolate secretion, periplasmatic, no gene assigned.
- 5,6,7,8-Tetrahydrofolate [extracellular space] ⇌ 5,6,7,8-Tetrahydrofolate [periplasm]. 5,6,7,8-Tetrahydrofolate diffusion extracellular to periplasm, no gene assigned.
- Thiamin [extracellular space] ⇌ Thiamin [periplasm]. Thiamin diffusion extracellular to periplasm, no gene assigned.
- ATP [cytosol] + Water [cytosol] + Thiamin [periplasm] → ADP [cytosol] + proton [cytosol] + hydrogenphosphate [cytosol] + Thiamin [cytosol]. thiamine transport via ABC system, periplasmatic, no gene assigned.
- Thiamin [cytosol] → Thiamin [periplasm]. Thiamine export via diffusion, periplasmatic, no gene assigned.
- L-threonine [extracellular space] ⇌ L-threonine [periplasm]. L-threonine diffusion extracellular to periplasm, no gene assigned.
- proton [periplasm] + L-threonine [periplasm] ⇌ proton [cytosol] + L-threonine [cytosol]. L-threonine reversible transport via proton symport, periplasmatic, no gene assigned.
- thiomethyl-sulphoxide-conjugate-acetaminophen [cytosol] → thiomethyl-sulphoxide-conjugate-acetaminophen [periplasm]. beta-glucuronidase reaction product export thiomethyl-sulphoxide-conjugate-acetaminophen, periplasmatic, no gene assigned.
- thiomethyl-sulphoxide-conjugate-acetaminophen [extracellular space] ⇌ thiomethyl-sulphoxide-conjugate-acetaminophen [periplasm]. thiomethyl-sulphoxide-conjugate-acetaminophen diffusion extracellular to periplasm, no gene assigned.
- Thymidine [extracellular space] ⇌ Thymidine [periplasm]. Thymidine diffusion extracellular to periplasm, no gene assigned.
- proton [periplasm] + Thymidine [periplasm] ⇌ proton [cytosol] + Thymidine [cytosol]. Thymidine Transport in via Proton Symport Reversible, periplasmatic, no gene assigned.
- Sodium [periplasm] + Thymidine [periplasm] → Sodium [cytosol] + Thymidine [cytosol]. Thymidine Transport in via Sodium Symport, periplasmatic, no gene assigned.
- Tolfenamic Acid 1A [cytosol] → Tolfenamic Acid 1A [periplasm]. beta-glucuronidase reaction product export Tolfenamic Acid 1A, periplasmatic, no gene assigned.
- Tolfenamic Acid 1A [extracellular space] ⇌ Tolfenamic Acid 1A [periplasm]. Tolfenamic Acid 1A diffusion extracellular to periplasm, no gene assigned.
- Tolfenamic Acid 1B [cytosol] → Tolfenamic Acid 1B [periplasm]. beta-glucuronidase reaction product export Tolfenamic Acid 1B, periplasmatic, no gene assigned.
- Tolfenamic Acid 1B [extracellular space] ⇌ Tolfenamic Acid 1B [periplasm]. Tolfenamic Acid 1B diffusion extracellular to periplasm, no gene assigned.
- Tolfenamic Acid 1X [cytosol] → Tolfenamic Acid 1X [periplasm]. beta-glucuronidase reaction product export Tolfenamic Acid 1X, periplasmatic, no gene assigned.
- Tolfenamic Acid 1X [extracellular space] ⇌ Tolfenamic Acid 1X [periplasm]. Tolfenamic Acid 1X diffusion extracellular to periplasm, no gene assigned.
- Tolfenamic Acid 2A [cytosol] → Tolfenamic Acid 2A [periplasm]. beta-glucuronidase reaction product export Tolfenamic Acid 2A, periplasmatic, no gene assigned.
- Tolfenamic Acid 2A [extracellular space] ⇌ Tolfenamic Acid 2A [periplasm]. Tolfenamic Acid 2A diffusion extracellular to periplasm, no gene assigned.
- Tolfenamic Acid 2 [cytosol] → Tolfenamic Acid 2 [periplasm]. beta-glucuronidase reaction product export Tolfenamic Acid 2, periplasmatic, no gene assigned.
- Tolfenamic Acid 2 [extracellular space] ⇌ Tolfenamic Acid 2 [periplasm]. Tolfenamic Acid 2 diffusion extracellular to periplasm, no gene assigned.
- Tolfenamic Acid 3 [cytosol] → Tolfenamic Acid 3 [periplasm]. beta-glucuronidase reaction product export Tolfenamic Acid 3, periplasmatic, no gene assigned.
- Tolfenamic Acid 3 [extracellular space] ⇌ Tolfenamic Acid 3 [periplasm]. Tolfenamic Acid 3 diffusion extracellular to periplasm, no gene assigned.
- Tolfenamic Acid 4 [cytosol] → Tolfenamic Acid 4 [periplasm]. beta-glucuronidase reaction product export Tolfenamic Acid 4, periplasmatic, no gene assigned.
- Tolfenamic Acid 4 [extracellular space] ⇌ Tolfenamic Acid 4 [periplasm]. Tolfenamic Acid 4 diffusion extracellular to periplasm, no gene assigned.
- N-(2-Hydroxymethyl-3-Chlorophenyl)-Anthranilic Acid [extracellular space] ⇌ N-(2-Hydroxymethyl-3-Chlorophenyl)-Anthranilic Acid [periplasm]. N-(2-Hydroxymethyl-3-Chlorophenyl)-Anthranilic Acid  diffusion extracellular to periplasm, no gene assigned.
- proton [periplasm] + N-(2-Hydroxymethyl-3-Chlorophenyl)-Anthranilic Acid [periplasm] → proton [cytosol] + N-(2-Hydroxymethyl-3-Chlorophenyl)-Anthranilic Acid [cytosol]. Glucuronate transport in via proton symport N-(2-Hydroxymethyl-3-Chlorophenyl)-Anthranilic Acid, periplasmatic, no gene assigned.
- N-(2-Hydroxymethyl-3-Chloro-4-Hydroxyphenyl)-Anthranilic Acid [extracellular space] ⇌ N-(2-Hydroxymethyl-3-Chloro-4-Hydroxyphenyl)-Anthranilic Acid [periplasm]. N-(2-Hydroxymethyl-3-Chloro-4-Hydroxyphenyl)-Anthranilic Acid  diffusion extracellular to periplasm, no gene assigned.
- proton [periplasm] + N-(2-Hydroxymethyl-3-Chloro-4-Hydroxyphenyl)-Anthranilic Acid [periplasm] → proton [cytosol] + N-(2-Hydroxymethyl-3-Chloro-4-Hydroxyphenyl)-Anthranilic Acid [cytosol]. Glucuronate transport in via proton symport N-(2-Hydroxymethyl-3-Chloro-4-Hydroxyphenyl)-Anthranilic Acid, periplasmatic, no gene assigned.
- N-(2-Formyl-3-Chlorophenyl) Anthranilic Acid [extracellular space] ⇌ N-(2-Formyl-3-Chlorophenyl) Anthranilic Acid [periplasm]. N-(2-Formyl-3-Chlorophenyl) Anthranilic Acid  diffusion extracellular to periplasm, no gene assigned.
- proton [periplasm] + N-(2-Formyl-3-Chlorophenyl) Anthranilic Acid [periplasm] → proton [cytosol] + N-(2-Formyl-3-Chlorophenyl) Anthranilic Acid [cytosol]. Glucuronate transport in via proton symport N-(2-Formyl-3-Chlorophenyl) Anthranilic Acid, periplasmatic, no gene assigned.
- Tolfenamic Acid M4A [extracellular space] ⇌ Tolfenamic Acid M4A [periplasm]. Tolfenamic Acid M4A diffusion extracellular to periplasm, no gene assigned.
- proton [periplasm] + Tolfenamic Acid M4A [periplasm] → proton [cytosol] + Tolfenamic Acid M4A [cytosol]. Glucuronate transport in via proton symport Tolfenamic Acid M4A, periplasmatic, no gene assigned.
- N-(2-Methyl-3- Chloro-4-Hydroxyphenyl)-Anthranilic Acid [extracellular space] ⇌ N-(2-Methyl-3- Chloro-4-Hydroxyphenyl)-Anthranilic Acid [periplasm]. N-(2-Methyl-3- Chloro-4-Hydroxyphenyl)-Anthranilic Acid  diffusion extracellular to periplasm, no gene assigned.
- proton [periplasm] + N-(2-Methyl-3- Chloro-4-Hydroxyphenyl)-Anthranilic Acid [periplasm] → proton [cytosol] + N-(2-Methyl-3- Chloro-4-Hydroxyphenyl)-Anthranilic Acid [cytosol]. Glucuronate transport in via proton symport N-(2-Methyl-3- Chloro-4-Hydroxyphenyl)-Anthranilic Acid, periplasmatic, no gene assigned.
- Tolfenamic Acid M5A [extracellular space] ⇌ Tolfenamic Acid M5A [periplasm]. Tolfenamic Acid M5A diffusion extracellular to periplasm, no gene assigned.
- proton [periplasm] + Tolfenamic Acid M5A [periplasm] → proton [cytosol] + Tolfenamic Acid M5A [cytosol]. Glucuronate transport in via proton symport Tolfenamic Acid M5A, periplasmatic, no gene assigned.
- Tolfenamic Acid M5B [extracellular space] ⇌ Tolfenamic Acid M5B [periplasm]. Tolfenamic Acid M5B diffusion extracellular to periplasm, no gene assigned.
- proton [periplasm] + Tolfenamic Acid M5B [periplasm] → proton [cytosol] + Tolfenamic Acid M5B [cytosol]. Glucuronate transport in via proton symport Tolfenamic Acid M5B, periplasmatic, no gene assigned.
- N-(2-Methyl-3-Chloro-5-Hydroxyphenyl)-Anthranilic Acid [extracellular space] ⇌ N-(2-Methyl-3-Chloro-5-Hydroxyphenyl)-Anthranilic Acid [periplasm]. N-(2-Methyl-3-Chloro-5-Hydroxyphenyl)-Anthranilic Acid  diffusion extracellular to periplasm, no gene assigned.
- proton [periplasm] + N-(2-Methyl-3-Chloro-5-Hydroxyphenyl)-Anthranilic Acid [periplasm] → proton [cytosol] + N-(2-Methyl-3-Chloro-5-Hydroxyphenyl)-Anthranilic Acid [cytosol]. Glucuronate transport in via proton symport N-(2-Methyl-3-Chloro-5-Hydroxyphenyl)-Anthranilic Acid, periplasmatic, no gene assigned.
- N-(2-Methyl-3-Chloro-5-Hydroxyphenyl)-Anthranilic Acid [cytosol] → N-(2-Methyl-3-Chloro-5-Hydroxyphenyl)-Anthranilic Acid [periplasm]. beta-glucuronidase reaction product export N-(2-Methyl-3-Chloro-5-Hydroxyphenyl)-Anthranilic Acid, periplasmatic, no gene assigned.
- N-(2-Carboxy-3-Chlorophenyl)-Anthranilic Acid [extracellular space] ⇌ N-(2-Carboxy-3-Chlorophenyl)-Anthranilic Acid [periplasm]. N-(2-Carboxy-3-Chlorophenyl)-Anthranilic Acid  diffusion extracellular to periplasm, no gene assigned.
- proton [periplasm] + N-(2-Carboxy-3-Chlorophenyl)-Anthranilic Acid [periplasm] → proton [cytosol] + N-(2-Carboxy-3-Chlorophenyl)-Anthranilic Acid [cytosol]. Glucuronate transport in via proton symport N-(2-Carboxy-3-Chlorophenyl)-Anthranilic Acid, periplasmatic, no gene assigned.
- N-(2-Methyl-3-Chloro-4-Metoxyphenyl)-Anthranilic Acid [extracellular space] ⇌ N-(2-Methyl-3-Chloro-4-Metoxyphenyl)-Anthranilic Acid [periplasm]. N-(2-Methyl-3-Chloro-4-Metoxyphenyl)-Anthranilic Acid  diffusion extracellular to periplasm, no gene assigned.
- proton [periplasm] + N-(2-Methyl-3-Chloro-4-Metoxyphenyl)-Anthranilic Acid [periplasm] → proton [cytosol] + N-(2-Methyl-3-Chloro-4-Metoxyphenyl)-Anthranilic Acid [cytosol]. Glucuronate transport in via proton symport N-(2-Methyl-3-Chloro-4-Metoxyphenyl)-Anthranilic Acid, periplasmatic, no gene assigned.
- Tolfenamic Acid [cytosol] → Tolfenamic Acid [periplasm]. beta-glucuronidase reaction product export Tolfenamic Acid, periplasmatic, no gene assigned.
- Tolfenamic Acid [extracellular space] ⇌ Tolfenamic Acid [periplasm]. Tolfenamic Acid diffusion extracellular to periplasm, no gene assigned.
- Telmisartan Glucuronide [extracellular space] ⇌ Telmisartan Glucuronide [periplasm]. Telmisartan Glucuronide diffusion extracellular to periplasm, no gene assigned.
- proton [periplasm] + Telmisartan Glucuronide [periplasm] → proton [cytosol] + Telmisartan Glucuronide [cytosol]. Glucuronate transport in via proton symport Telmisartan Glucuronide, periplasmatic, no gene assigned.
- Telmisartan [cytosol] → Telmisartan [periplasm]. beta-glucuronidase reaction product export Telmisartan, periplasmatic, no gene assigned.
- Telmisartan [extracellular space] ⇌ Telmisartan [periplasm]. Telmisartan diffusion extracellular to periplasm, no gene assigned.
- thiomethyl-conjugate-acetaminophen [cytosol] → thiomethyl-conjugate-acetaminophen [periplasm]. beta-glucuronidase reaction product export thiomethyl-conjugate-acetaminophen, periplasmatic, no gene assigned.
- thiomethyl-conjugate-acetaminophen [extracellular space] ⇌ thiomethyl-conjugate-acetaminophen [periplasm]. thiomethyl-conjugate-acetaminophen diffusion extracellular to periplasm, no gene assigned.
- Trimethylamine N-oxide [extracellular space] ⇌ Trimethylamine N-oxide [periplasm]. Trimethylamine N-oxide diffusion extracellular to periplasm, no gene assigned.
- trimethylamine [extracellular space] ⇌ trimethylamine [periplasm]. trimethylamine diffusion extracellular to periplasm, no gene assigned.
- Tolcapone N-Acetyl Amino Glucuronide [extracellular space] ⇌ Tolcapone N-Acetyl Amino Glucuronide [periplasm]. Tolcapone N-Acetyl Amino Glucuronide diffusion extracellular to periplasm, no gene assigned.
- proton [periplasm] + Tolcapone N-Acetyl Amino Glucuronide [periplasm] → proton [cytosol] + Tolcapone N-Acetyl Amino Glucuronide [cytosol]. Glucuronate transport in via proton symport Tolcapone N-Acetyl Amino Glucuronide, periplasmatic, no gene assigned.
- Tolcapone N-Acetyl Amino Metabolite [cytosol] → Tolcapone N-Acetyl Amino Metabolite [periplasm]. beta-glucuronidase reaction product export Tolcapone N-Acetyl Amino Metabolite, periplasmatic, no gene assigned.
- Tolcapone N-Acetyl Amino Metabolite [extracellular space] ⇌ Tolcapone N-Acetyl Amino Metabolite [periplasm]. Tolcapone N-Acetyl Amino Metabolite diffusion extracellular to periplasm, no gene assigned.
- Tolcapone Amine Glucuronide [extracellular space] ⇌ Tolcapone Amine Glucuronide [periplasm]. Tolcapone Amine Glucuronide diffusion extracellular to periplasm, no gene assigned.
- proton [periplasm] + Tolcapone Amine Glucuronide [periplasm] → proton [cytosol] + Tolcapone Amine Glucuronide [cytosol]. Glucuronate transport in via proton symport Tolcapone Amine Glucuronide, periplasmatic, no gene assigned.
- Tolcapone Amine Derivative [cytosol] → Tolcapone Amine Derivative [periplasm]. beta-glucuronidase reaction product export Tolcapone Amine Derivative, periplasmatic, no gene assigned.
- Tolcapone Amine Derivative [extracellular space] ⇌ Tolcapone Amine Derivative [periplasm]. Tolcapone Amine Derivative diffusion extracellular to periplasm, no gene assigned.
- Tolcapone 3-Beta-D-Glucuronide [extracellular space] ⇌ Tolcapone 3-Beta-D-Glucuronide [periplasm]. Tolcapone 3-Beta-D-Glucuronide diffusion extracellular to periplasm, no gene assigned.
- proton [periplasm] + Tolcapone 3-Beta-D-Glucuronide [periplasm] → proton [cytosol] + Tolcapone 3-Beta-D-Glucuronide [cytosol]. Glucuronate transport in via proton symport Tolcapone 3-Beta-D-Glucuronide, periplasmatic, no gene assigned.
- Tolcapone [cytosol] → Tolcapone [periplasm]. beta-glucuronidase reaction product export Tolcapone?Ñ?è, periplasmatic, no gene assigned.
- Tolcapone [extracellular space] ⇌ Tolcapone [periplasm]. Tolcapone?Ñ?è diffusion extracellular to periplasm, no gene assigned.
- Tempol Hydroxylamine [cytosol] → Tempol Hydroxylamine [periplasm]. beta-glucuronidase reaction product export Tempol Hydroxylamine, periplasmatic, no gene assigned.
- Tempol Hydroxylamine [extracellular space] ⇌ Tempol Hydroxylamine [periplasm]. Tempol Hydroxylamine diffusion extracellular to periplasm, no gene assigned.
- Tempol 1-O-Glucuronide And 4-O-Glucoside [extracellular space] ⇌ Tempol 1-O-Glucuronide And 4-O-Glucoside [periplasm]. Tempol 1-O-Glucuronide And 4-O-Glucoside diffusion extracellular to periplasm, no gene assigned.
- proton [periplasm] + Tempol 1-O-Glucuronide And 4-O-Glucoside [periplasm] → proton [cytosol] + Tempol 1-O-Glucuronide And 4-O-Glucoside [cytosol]. Glucuronate transport in via proton symport Tempol 1-O-Glucuronide And 4-O-Glucoside, periplasmatic, no gene assigned.
- Tempol 4-O-Glucuronide [extracellular space] ⇌ Tempol 4-O-Glucuronide [periplasm]. Tempol 4-O-Glucuronide diffusion extracellular to periplasm, no gene assigned.
- proton [periplasm] + Tempol 4-O-Glucuronide [periplasm] → proton [cytosol] + Tempol 4-O-Glucuronide [cytosol]. Glucuronate transport in via proton symport Tempol 4-O-Glucuronide, periplasmatic, no gene assigned.
- Tempol 4-O-Glucoside [cytosol] → Tempol 4-O-Glucoside [periplasm]. beta-glucuronidase reaction product export Tempol 4-O-Glucoside, periplasmatic, no gene assigned.
- Tempol 4-O-Glucoside [extracellular space] ⇌ Tempol 4-O-Glucoside [periplasm]. Tempol 4-O-Glucoside diffusion extracellular to periplasm, no gene assigned.
- Trehalose [extracellular space] ⇌ Trehalose [periplasm]. Trehalose diffusion extracellular to periplasm, no gene assigned.
- Phosphoenolpyruvate [cytosol] + Trehalose [periplasm] → Pyruvate [cytosol] + alpha,alpha-Trehalose 6-phosphate [cytosol]. trehalose transport via PEP:Pyr PTS, periplasmatic (EC 2.7.1.69), no gene assigned.
- L-tryptophan [extracellular space] ⇌ L-tryptophan [periplasm]. L-tryptophan diffusion extracellular to periplasm, no gene assigned.
- proton [periplasm] + L-tryptophan [periplasm] ⇌ proton [cytosol] + L-tryptophan [cytosol]. L-tryptophan reversible transport via proton symport, periplasmatic, no gene assigned.
- thiomethyl-sulphoxide-acetaminophen-glucuronide [extracellular space] ⇌ thiomethyl-sulphoxide-acetaminophen-glucuronide [periplasm]. thiomethyl-sulphoxide-acetaminophen-glucuronide diffusion extracellular to periplasm, no gene assigned.
- proton [periplasm] + thiomethyl-sulphoxide-acetaminophen-glucuronide [periplasm] → proton [cytosol] + thiomethyl-sulphoxide-acetaminophen-glucuronide [cytosol]. Glucuronate transport in via proton symport thiomethyl-sulphoxide-acetaminophen-glucuronide, periplasmatic, no gene assigned.
- thiosulfate(2-) [extracellular space] ⇌ thiosulfate(2-) [periplasm]. thiosulfate(2-) diffusion extracellular to periplasm, no gene assigned.
- ATP [cytosol] + Water [cytosol] + thiosulfate(2-) [periplasm] → ADP [cytosol] + proton [cytosol] + hydrogenphosphate [cytosol] + thiosulfate(2-) [cytosol]. thiosulfate transport via ABC system, periplasmatic (EC 3.6.3.25), no gene assigned.
- tetradecanoate (n-C14:0) [extracellular space] ⇌ tetradecanoate (n-C14:0) [periplasm]. tetradecanoate (n-C14:0) diffusion extracellular to periplasm, no gene assigned.
- proton [periplasm] + tetradecanoate (n-C14:0) [periplasm] → proton [cytosol] + tetradecanoate (n-C14:0) [cytosol]. Tetradecanoate transport via proton symport, periplasmatic, no gene assigned.
- L-tyrosine [extracellular space] ⇌ L-tyrosine [periplasm]. L-tyrosine diffusion extracellular to periplasm, no gene assigned.
- proton [periplasm] + L-tyrosine [periplasm] ⇌ proton [cytosol] + L-tyrosine [cytosol]. L-tyrosine reversible transport via proton symport, periplasmatic, no gene assigned.
- uracil [extracellular space] ⇌ uracil [periplasm]. uracil diffusion extracellular to periplasm, no gene assigned.
- proton [periplasm] + uracil [periplasm] → proton [cytosol] + uracil [cytosol]. uracil transport in via proton symport, periplasmatic, no gene assigned.
- Uridine [extracellular space] ⇌ Uridine [periplasm]. Uridine diffusion extracellular to periplasm, no gene assigned.
- proton [periplasm] + Uridine [periplasm] ⇌ proton [cytosol] + Uridine [cytosol]. Uridine Transport in via Proton Symport Reversible, periplasmatic, no gene assigned.
- Sodium [periplasm] + Uridine [periplasm] → Sodium [cytosol] + Uridine [cytosol]. Uridine Transport in via Sodium Symport, periplasmatic, no gene assigned.
- L-valine [extracellular space] ⇌ L-valine [periplasm]. L-valine diffusion extracellular to periplasm, no gene assigned.
- ATP [cytosol] + Water [cytosol] + L-valine [periplasm] → ADP [cytosol] + proton [cytosol] + hydrogenphosphate [cytosol] + L-valine [cytosol]. L-valine transport via ABC system, periplasmatic, no gene assigned.
- proton [periplasm] + L-valine [periplasm] ⇌ proton [cytosol] + L-valine [cytosol]. L-valine reversible transport via proton symport, periplasmatic, no gene assigned.
- Xanthine [extracellular space] ⇌ Xanthine [periplasm]. Xanthine diffusion extracellular to periplasm, no gene assigned.
- proton [periplasm] + Xanthine [periplasm] → proton [cytosol] + Xanthine [cytosol]. xanthine transport in via proton symport, periplasmatic, no gene assigned.
- xanthosine [extracellular space] ⇌ xanthosine [periplasm]. xanthosine diffusion extracellular to periplasm, no gene assigned.
- proton [periplasm] + xanthosine [periplasm] ⇌ proton [cytosol] + xanthosine [cytosol]. Xanthosine transport via proton symport (periplasm), periplasmatic, no gene assigned.
- aldehydo-D-xylose [extracellular space] ⇌ aldehydo-D-xylose [periplasm]. aldehydo-D-xylose diffusion extracellular to periplasm, no gene assigned.
- ATP [cytosol] + Water [cytosol] + aldehydo-D-xylose [periplasm] → ADP [cytosol] + proton [cytosol] + hydrogenphosphate [cytosol] + aldehydo-D-xylose [cytosol]. D-xylose transport via ABC system, periplasmatic, no gene assigned.
- aldehydo-D-xylose [periplasm] ⇌ aldehydo-D-xylose [cytosol]. D-Xylose Reversible Transport, periplasmatic, no gene assigned.
- Zinc [extracellular space] ⇌ Zinc [periplasm]. Zinc diffusion extracellular to periplasm, no gene assigned.
- ATP [cytosol] + Water [cytosol] + Zinc [periplasm] → ADP [cytosol] + proton [cytosol] + hydrogenphosphate [cytosol] + Zinc [cytosol]. zinc transport via ABC system, periplasmatic (EC 3.6.3.5), no gene assigned.

Subsystem: Transport, periplasmatic